Cardiolipin Biosynthesis CL(14:1(9Z)/14:1(9Z)/18:0/20:4(8Z,11Z,14Z,17Z)) (SMP0097040, PW098063)

Organism: Drosophila melanogaster
Category: Metabolite Pathway / Metabolic

Description:
Cardiolipin (CL) is an important component of the inner mitochondrial membrane where it constitutes about 20% of the total lipid composition. It is essential for the optimal function of numerous enzymes that are involved in mitochondrial energy metabolism (Wikipedia). Cardiolipin biosynthesis occurs mainly in the mitochondria, but there also exists an alternative synthesis route for CDP-diacylglycerol that takes place in the endoplasmic reticulum. This second route may supplement this pathway. All membrane-localized enzymes are coloured dark green in the image. First, dihydroxyacetone phosphate (or glycerone phosphate) from glycolysis is used by the cytosolic enzyme glycerol-3-phosphate dehydrogenase [NAD(+)] to synthesize sn-glycerol 3-phosphate. Second, the mitochondrial outer membrane enzyme glycerol-3-phosphate acyltransferase esterifies an acyl-group to the sn-1 position of sn-glycerol 3-phosphate to form 1-acyl-sn-glycerol 3-phosphate (lysophosphatidic acid or LPA). Third, the enzyme 1-acyl-sn-glycerol-3-phosphate acyltransferase converts LPA into phosphatidic acid (PA or 1,2-diacyl-sn-glycerol 3-phosphate) by esterifying an acyl-group to the sn-2 position of the glycerol backbone. PA is then transferred to the inner mitochondrial membrane to continue cardiolipin synthesis. Fourth, magnesium-dependent phosphatidate cytidylyltransferase catalyzes the conversion of PA into CDP-diacylglycerol. Fifth, CDP-diacylglycerol--glycerol-3-phosphate 3-phosphatidyltransferase synthesizes phosphatidylglycerophosphate (PGP). Sixth, phosphatidylglycerophosphatase and protein-tyrosine phosphatase dephosphorylates PGP to form phosphatidylglycerol (PG). Last, cardiolipin synthase catalyzes the synthesis of cardiolipin by transferring a phosphatidyl group from a second CDP-diacylglycerol to PG. It requires a divalent metal cation cofactor.

Proteins:
Phosphatidate cytidylyltransferase (CdsA-RA, B6IDT4); BcDNA.GH07066 (mino, Q9Y137); 1-acyl-sn-glycerol-3-phosphate acyltransferase (Agpat1, Q9VYJ4); Glycerol-3-phosphate dehydrogenase [NAD(+)], cytoplasmic (Gpdh, Q9VML0); CDP-diacylglycerol--glycerol-3-phosphate 3-phosphatidyltransferase (PL D, Q9VE36); Phosphatidylglycerophosphatase and protein-tyrosine phosphatase 1 (PTPMT1, Q9VCI6); Probable cardiolipin synthase (CMP-forming) (CLS, Q9VBN4)

Metabolites:
CDP-DG(14:1(9Z)/14:1(9Z)); CDP-DG(18:0/20:4(8Z,11Z,14Z,17Z)); CL(14:1(9Z)/14:1(9Z)/18:0/20:4(8Z,11Z,14Z,17Z)); Coenzyme A; Cytidine monophosphate; Cytidine triphosphate; Dihydroxyacetone phosphate; Glycerol 3-phosphate; Hydrogen Ion; LPA(14:1(9Z)/0:0); Myristoleoyl-CoA; NAD; NADH; PA(14:1(9Z)/14:1(9Z)); PG(14:1(9Z)/14:1(9Z)); PGP(14:1(9Z)/14:1(9Z)); Phosphate; Pyrophosphate; Water

Reactions:
1. NADH + Dihydroxyacetone phosphate + Hydrogen Ion => NAD + Glycerol 3-phosphate; catalysed by Glycerol-3-phosphate dehydrogenase [NAD(+)], cytoplasmic (Gpdh)
2. Myristoleoyl-CoA + Glycerol 3-phosphate => Coenzyme A + LPA(14:1(9Z)/0:0); catalysed by BcDNA.GH07066 (mino)
3. Myristoleoyl-CoA + LPA(14:1(9Z)/0:0) => Coenzyme A + PA(14:1(9Z)/14:1(9Z)); catalysed by 1-acyl-sn-glycerol-3-phosphate acyltransferase (Agpat1)
4. Transport: PA(14:1(9Z)/14:1(9Z)) [Mitochondrial Outer Membrane] => PA(14:1(9Z)/14:1(9Z)) [Mitochondrial Inner Membrane]
5. Cytidine triphosphate + PA(14:1(9Z)/14:1(9Z)) => CDP-DG(14:1(9Z)/14:1(9Z)) + Pyrophosphate; catalysed by Phosphatidate cytidylyltransferase (CdsA-RA); EC 2.7.7.41
6. CDP-DG(14:1(9Z)/14:1(9Z)) + Glycerol 3-phosphate => Cytidine monophosphate + PGP(14:1(9Z)/14:1(9Z)); catalysed by CDP-diacylglycerol--glycerol-3-phosphate 3-phosphatidyltransferase (PL D); EC 2.7.8.5
7. Water + PGP(14:1(9Z)/14:1(9Z)) => PG(14:1(9Z)/14:1(9Z)) + Phosphate; catalysed by Phosphatidylglycerophosphatase and protein-tyrosine phosphatase 1 (PTPMT1)
8. CDP-DG(18:0/20:4(8Z,11Z,14Z,17Z)) + PG(14:1(9Z)/14:1(9Z)) => Cytidine monophosphate + CL(14:1(9Z)/14:1(9Z)/18:0/20:4(8Z,11Z,14Z,17Z)); catalysed by Probable cardiolipin synthase (CMP-forming) (CLS)

Linked pathways:
Glycolysis via Dihydroxyacetone phosphate

References:
PMID 21676256, PMID 22409430, PMID 21985965, PMID 10731132, PMID 12537568, PMID 12537572